B_coprocola (behzadk/ParaGEM), a genome-scale metabolic model of an organism or community that the file does not name: subsystems with one or two reactions
The model file names no subsystems; reactions are grouped by the subsystem or pathway that their identifiers have in BiGG, VMH, KEGG or MetaCyc, so a group may be only a fragment of its pathway.

Ubiquinone and other terpenoid-quinone biosynthesis
- 2-Oxoglutarate + H+ + Isochorismate -> 2-Succinyl-6-hydroxy-2,4-cyclohexadiene-1-carboxylate + CO2 + Pyruvate in the cytosol. 2 succinyl 6 hydroxy 2 4 cyclohexadiene 1 carboxylate synthase (EC 2.2.1.9, 2.5.1.64, 4.1.1.71), encoded by EDV02522_1.

Lipids
- Acetyl-CoA + Decanoyl CoA <-> 3-Oxododecanoyl-CoA + CoA in the cytosol. Acetyl CoA C acyltransferase  decanoyl CoA (EC 2.3.1.16), no gene assigned.
- NAD+ + Decanoyl CoA <-> Trans-Dec-2-enoyl-CoA + H+ + NADH in the cytosol. Acyl CoA dehydrogenase  decanoyl CoA (EC 1.1.1, 1.3.99.3), encoded by EDU99796_1.

Aminosugars metabolism
- N-Acetyl-D-glucosamine 6-phosphate <-> N-Acetyl-D-glucosamine 1-phosphate in the cytosol. Phosphoacetylglucosamine mutase (EC 5.4.2.3), no gene assigned.

Propanoate metabolism
- ATP + CoA + Propionate (n-C3:0) -> AMP + Propanoyl-CoA + Diphosphate in the cytosol. Acetyl-CoA synthase (propionate) (EC 6.2.1.17), encoded by EDU99514_1.
- ATP + Bicarbonate + Propanoyl-CoA -> ADP + H+ + (S)-Methylmalonyl-CoA + Phosphate in the cytosol. Propionyl-CoA carboxylase (EC 6.4.1.3), encoded by EDU99059_1 or (EDU99059_1 and EDV01534_1).

Nucleotides
- DAMP + DATP <-> 2 DADP in the cytosol. Adenylate kinase (d form), encoded by EDU99505_1.
- ATP + H+ + Sulfate -> Adenosine 5'-phosphosulfate + Diphosphate in the cytosol. Sulfate adenylyltransferase (EC 2.7.7.4), encoded by EDU98839_1 and EDU98840_1.

Coenzymes and prosthetic groups
- 5-amino-1-(5-phospho-D-ribosyl)imidazole + H2O -> 4-Amino-5-hydroxymethyl-2-methylpyrimidine + Glycolaldehyde + 0.5 O2 + Phosphate in the cytosol. 4 amino 5 hydroxymethyl 2 methylpyrimidine synthetase, encoded by EDV02391_1.

IMP Biosynthesis
- 5-amino-1-(5-phospho-D-ribosyl)imidazole + CO2 <-> 5-amino-1-(5-phospho-D-ribosyl)imidazole-4-carboxylate + H+ in the cytosol. Phosphoribosylaminoimidazole carboxylase (EC 4.1.1.21), encoded by EDV00227_1.

Glycerolipid metabolism
- D-Glyceraldehyde + H+ + NADPH -> Glycerol + NADP+ in the cytosol. Alcohol dehydrogenase  glycerol  NADP (EC 1.1.1.72), encoded by EDV00031_1 or EDV01118_1.

Purine metabolism
- Allantoin [extracellular space] + H+ [extracellular space] <-> Allantoin [cytosol] + H+ [cytosol]. Allantoin transport in via proton symport, no gene assigned.
- ATP + IDP -> ADP + ITP in the cytosol. Nucleoside diphosphate kinase  ATPIDP (EC 2.7.4.6), encoded by EDU98751_1.

Phenylalanine, tyrosine and tryptophan biosynthesis
- Chorismate + Ammonium -> Anthranilate + H+ + H2O + Pyruvate in the cytosol. Anthranilate synthase 2 (EC 4.1.3.27), encoded by EDU98994_1 and EDU98995_1.

Starch and sucrose metabolism
- H2O + Cellobiose -> 2 D-Glucose in the cytosol. Beta-glucosidase (EC 3.2.1.74), encoded by EDV01837_1 or EDV02238_1.
- H2O + Maltose -> 2 D-Glucose in the cytosol. Alpha glucosidase (EC 3.2.1.20), encoded by EDU99348_1 or EDV00245_1.

Cellulose Metabolism
- 2 H2O + Cellulose (n=6 repeating units) -> 3 Cellobiose in the cytosol. Celluase, no gene assigned.

Alternate Carbon and Nitrogen source, Amines and Polyamines Metabolism
- H2O + Choline sulfate -> Choline + H+ + Sulfate in the cytosol. CHOLINE-SULFATASE-RXN (EC 3.1.6.6), encoded by EDV02614_1.

Folate biosynthesis
- Dihydroneopterin -> Glycolaldehyde + 2 Amino 4 hydroxy 6 hydroxymethyl 7 8 dihydropteridine in the cytosol. Dihydroneopterin aldolase, encoded by EDU99722_1 or EDV02043_1.
- Chorismate + Ammonium -> 4-amino-4-deoxychorismate + H2O in the cytosol. PABB (EC 2.6.1.85), encoded by EDV00199_1.

Riboflavin metabolism
- GTP + 3 H2O -> Formate + 2 H+ + Diphosphate + 2 5 Diamino 6 hydroxy 4 5 phosphoribosylamino pyrimidine in the cytosol. GTP cyclohydrolase II, encoded by EDV00789_1 or EDV02534_1.
- H+ + H2O + 2 5 Diamino 6 hydroxy 4 5 phosphoribosylamino pyrimidine -> 5-Amino-6-(5'-phosphoribosylamino)uracil + Ammonium in the cytosol. Diaminohydroxyphosphoribosylaminopyrimidine deaminase, encoded by EDV00215_1 or EDV02795_1.

Pyrimidine catabolism
- 5,6-dihydrouracil + NADP+ <-> H+ + NADPH + Uracil in the cytosol. Dihydrouracil dehydrogenase (NADP) (EC 1.3.1.2), encoded by EDV01827_1.

Respiratory chain
- NADP+ + Reduced ferredoxin <-> H+ + NADPH + Oxidized ferredoxin in the cytosol. FRDO (EC 1.18.1.2), encoded by EDV00616_1 and EDV00617_1.

Glycine, serine and threonine metabolism
- Glycine + H+ + Lipoylprotein -> CO2 + S Aminomethyldihydrolipoylprotein in the cytosol. Glycine-cleavage complex (EC 1.4.4.2), no gene assigned.
- NAD+ + Dihydrolipoyl carrier protein LarG -> H+ + NADH + Lipoyl carrier protein LarG in the cytosol. Dihydrolipoamide dehydrogenase, encoded by EDV00228_1 and EDV00590_1.

One carbon pool by folate
- 5,6,7,8-Tetrahydrofolate + S Aminomethyldihydrolipoylprotein -> 5,10-Methylenetetrahydrofolate + Ammonium + Dihydrolipolprotein in the cytosol. Glycine cleavage complex (EC 2.1.2.10), encoded by EDV00377_1 or (EDV00228_1 and EDV00377_1).

Glucan Metabolism
- 3 H2O + Beta-1,3/1,4-glucan (Barley, n=4, Glc beta1->3,4 Glc) -> 4 D-Glucose in the cytosol. Glucan hydrolysis by beta-1,4- and beta-1,3 glucosidase, encoded by EDU99360_1 or EDV01837_1 or EDV02238_1.
- 5 H2O + Beta-1,3/1,4-glucan (Barley, n=6, Glc beta1->3,4 Glc) -> 6 D-Glucose in the cytosol. Glucan hydrolysis by beta-1,4- and beta-1,3 glucosidase, encoded by EDU99360_1 or EDV01837_1 or EDV02238_1.

Glycogen Metabolism
- 1124 H2O + Glycogen (n=1500 repeat units) (glc alpha 1,4/6 glc) -> 750 D-Glucose + 375 Maltose in the extracellular space. Glycogen hydrolysis by samylases, encoded by EDV00245_1.

Nitrite metabolism
- 2 H+ + NADH + Hydroxylamine -> H2O + NAD+ + Ammonium in the cytosol. Hydroxylamine reductase (EC 1.7.99.1), encoded by EDV02125_1.

Tyrosine metabolism
- 2-Hydroxyhepta-2-4-dienedioate <-> 2-Oxohept-3-ene-1,7-dioate in the cytosol. 2-hydroxyhepta-2,4-diene-1,7-dioate isomerase, encoded by EDV00722_1.

ICIT transport
- H+ [extracellular space] + Isocitrate [extracellular space] <-> H+ [cytosol] + Isocitrate [cytosol]. Isocitrate transport inout via proton symport, no gene assigned.

Amino acids and related molecules
- L-Glutamine + 5-[(5-phospho-1-deoxyribulos-1-ylamino)methylideneamino]-1-(5-phosphoribosyl)imidazole-4-carboxamide -> 5-Amino-1-(5-Phospho-D-ribosyl)imidazole-4-carboxamide + D-erythro-1-(Imidazol-4-yl)glycerol 3-phosphate + L-Glutamate + 2 H+ in the cytosol. Imidazole glycerol 3 phosphate synthase (EC 2.4.2.-, 4.1.3.-, 4.3.2.), encoded by EDU99608_1.

Anaplerotic Pathway
- Menaquinol 8 + 2 Pyruvate + Dihydrolipoyl carrier protein LarG <-> 2 D-Lactate + Menaquinone 8 + Lipoyl carrier protein LarG in the cytosol. Lactate dehydrogenase, no gene assigned.

Laminarine Metabolism
- H2O + Laminaribiose -> 2 D-Glucose in the cytosol. Laminaribiase, encoded by EDV01837_1 or EDV02238_1.
- 14 H2O + Laminarin (n=30 repeat units, beta -1,3 glc) -> 15 Laminaribiose in the extracellular space. Laminarinase (extracellular), encoded by EDU99360_1.

Fructose and mannose metabolism
- GTP + H+ + D-Mannose 1-phosphate -> GDP-D-mannose + Diphosphate in the cytosol. Mannose 1 phosphate guanylyltransferase (EC 2.7.7.13), encoded by EDV01919_1.
- NAD+ + D-Sorbitol -> D-Fructose + H+ + NADH in the cytosol. D sorbitol dehydrogenase  D fructose producing (EC 1.1.1.15), no gene assigned.

Terpenoid backbone biosynthesis
- 2-C-methyl-D-erythritol 2,4-cyclodiphosphate + NADPH -> 1-hydroxy-2-methyl-2-(E)-butenyl 4-diphosphate + H2O + NADP+ in the cytosol. 2C-methyl-D-erythritol 2,4 cyclodiphosphate dehydratase, encoded by EDV00226_1.

Inositol phosphate metabolism
- D-Glucose 6-phosphate -> 1D-myo-Inositol 1-phosphate in the cytosol. Myo Inositol 1 phosphate synthase (EC 5.5.1.4), encoded by EDU98654_1.

Nicotinate and nicotinamide metabolism
- H+ + Nicotinate + 5-Phospho-alpha-D-ribose 1-diphosphate -> Nicotinate D-ribonucleotide + Diphosphate in the cytosol. NAPRTase (EC 2.4.2.11), encoded by EDU99788_1.

Biomass and maintenance functions
- ATP + H2O -> ADP + H+ + Phosphate in the cytosol. Nucleoside-triphosphatase (ATP) (EC 3.6.4.9), encoded by EDU98850_1 or EDU98952_1 or EDU99147_1 or EDV02062_1.
- ATP + H2O -> ADP + H+ + Phosphate in the cytosol. ATP maintenance requirement (EC 3.6.1.15, 3.6.1.3, 3.6.1.5), spontaneous (no gene).

Nitrate Reduction Pathway
- 5 H+ + Nitrite + 2 Ferredoxin (reduced form 4:2) -> H2O + 2 Ferredoxin (oxidized form 4:2) + Hydroxylamine in the cytosol. Nitrite Reductase (hydroxylamine forming), no gene assigned.

Sulfur metabolism
- H2O + 3'-Phosphoadenylyl sulfate -> 2 H+ + Adenosine 3',5'-bisphosphate + Sulfate in the cytosol. PAPSSH (EC 3.6.2.2), no gene assigned.
- 5 H+ + 3 NADPH + Sulfite -> 3 H2O + Hydrogen sulfide + 3 NADP+ in the cytosol. Sulfite reductase (NADPH2) (EC 1.8.1.2), no gene assigned.

Gluconeogenesis
- H+ + Pyruvate + Lipoamide -> CO2 + S-Acetyldihydrolipoamide in the cytosol. Pyruvate dehydrogenase (lipoamide) (EC 1.2.4.1), no gene assigned.
- CoA + S-Acetyldihydrolipoamide <-> Acetyl-CoA + Dihydrolipoamide in the cytosol. Pyruvate dehydrogenase (dihydrolipoamide) reversible (EC 2.3.1.12), no gene assigned.

Respiration
- ATP + Diphosphate -> ADP + Inorganic triphosphate in the cytosol. Polyphosphate kinase, encoded by EDV02030_1 or EDV02377_1.
- ATP + Phosphate -> ADP + Diphosphate in the cytosol. Polyphosphate kinase, encoded by EDV02030_1.

Pyridoxine Metabolism
- 2 Hydrogen peroxide + Pyridoxamine -> 2 H2O + Ammonium + 0.5 O2 + Pyridoxal in the cytosol. Pyridoxal oxidase (EC 1.4.3.5), no gene assigned.

Secondary transporters
- H+ [extracellular space] + D-Sorbitol [extracellular space] -> H+ [cytosol] + D-Sorbitol [cytosol]. D sorbitol transport in via proton symport, encoded by EDV02486_1.

Glycogen and sucrose metabolism
- D-Fructose 6-phosphate + UDPglucose -> H+ + Sucrose 6-phosphate + UDP in the cytosol. Sucrose phosphate synthase (EC 2.4.1.14), encoded by EDV02228_1.

Alanine, aspartate and glutamate metabolism
- Pyruvate + L-Serine <-> L-Alanine + Hydroxypyruvate in the cytosol. Serine-pyruvate aminotransferase (EC 2.6.1.51), no gene assigned.

Oxidoreduction of electron transfer metabolites
- H+ + NADPH + Succinyl-CoA <-> CoA + NADP+ + Succinic semialdehyde in the cytosol. Succinyl-coA reductase (NADPH) (EC 1.2.1.76), no gene assigned.

FUM transport
- Succinate [cytosol] + Fumarate [extracellular space] <-> Fumarate [cytosol] + Succinate [extracellular space]. Succinate:fumarate antiporter, encoded by EDV00934_1.

Lipopolysaccharide biosynthesis
- DTDP-L-rhamnose + NADP+ <-> DTDP-4-dehydro-6-deoxy-L-mannose + H+ + NADPH in the cytosol. DTDP-4-dehydrorhamnose reductase (EC 1.1.1.133), encoded by EDV01417_1.

Cofactor and Prosthetic Group Metabolism
- Hydrogen peroxide + Reduced thioredoxin -> 2 H2O + Oxidized thioredoxin in the cytosol. Hydrogen peroxide reductase (thioredoxin) (EC 1.11.1.16), encoded by (EDU99524_1 and EDV00306_1) or (EDU99524_1 and EDV01505_1) or (EDU99524_1 and EDV01506_1).

Glycine, serine, alanine, and threonine metabolism
- L-Allo-threonine -> Acetaldehyde + Glycine in the cytosol. L-allo-Threonine Aldolase (EC 4.1.2.5), encoded by EDV00912_1.
- L-Threonine -> Acetaldehyde + Glycine in the cytosol. Threonine aldolase (EC 4.1.2.5), encoded by EDV00912_1 or EDV02273_1.